Oxidative Phosphorylation in Limosilactobacillus reuteri
Subsystem of Lreu_mlc3 (Lactobacillus_reuteri_MM41A_GEM), a genome-scale metabolic model of Limosilactobacillus reuteri. It holds 8 reactions and 15 genes.
The model file names no subsystems; reactions are grouped by the subsystem or pathway that their identifiers have in BiGG, VMH, KEGG or MetaCyc, so a group may be only a fragment of its pathway.

1. L-Lactate dehydrogenase (ubiquinone), EC 1.1.2.3
   L-Lactate + Ubiquinone-8 -> Pyruvate + Ubiquinol-8  (cytosol)
   Genes: (ECM_RS0106205 and b0308_missing and ECM_RS0106200) or b3605_missing

2. L-Lactate dehydrogenase (menaquinone), EC 1.1.2.3
   L-Lactate + Menaquinone 8 -> Menaquinol 8 + Pyruvate  (cytosol)
   Genes: (b0308_missing and ECM_RS0106205 and ECM_RS0106200) or b3605_missing

3. NADH dehydrogenase (menaquinone-8 & 0 protons)
   H+ + Menaquinone 8 + NADH -> Menaquinol 8 + NAD+  (cytosol)
   Genes: b0046_missing or ECM_RS0108000 or b3713_missing or b1004_missing

4. NADH dehydrogenase (ubiquinone-8 )
   H+ + NADH + Ubiquinone-8 -> NAD+ + Ubiquinol-8  (cytosol)
   Genes: b3713_missing or ECM_RS0108000 or b0046_missing or b1004_missing

5. NADH dehydrogenase (demethylmenaquinone-8 & 0 protons)
   2-Demethylmenaquinone 8 + H+ + NADH -> 2-Demethylmenaquinol 8 + NAD+  (cytosol)
   Genes: b0046_missing or ECM_RS0108000 or b1004_missing or b3713_missing

6. Polyphosphate kinase
   ATP + Phosphate -> ADP + Diphosphate  (cytosol)
   Genes: ECM_RS0107050

7. Polyphosphate kinase
   ATP + Diphosphate -> ADP + Inorganic triphosphate  (cytosol)
   Genes: ECM_RS0107050

8. Thioredoxin reductase (NADPH), EC 1.6.4.5, 1.8.1.9
   H+ + NADPH + Oxidized thioredoxin -> NADP+ + Reduced thioredoxin  (cytosol)
   Genes: ((ECM_RS0106210 or ECM_RS0102465) or ((ECM_RS0106210 and b3781_missing) or (b2582_missing and ECM_RS0106210))) or (ECM_RS0106415 or ECM_RS0101630 or ECM_RS0106210)

Genes: ECM_RS0106205, b0308_missing, ECM_RS0106200, b3605_missing, b0046_missing, ECM_RS0108000, b3713_missing, b1004_missing, ECM_RS0107050, ECM_RS0106210, ECM_RS0102465, b3781_missing, b2582_missing, ECM_RS0106415, ECM_RS0101630